A KEGG organism pathway
Organism: Micromonospora sp. SH-82 (Prokaryotes > Bacteria > Actinomycetota > Micromonospora)
Derived from the reference map by orthology, which does not show that the pathway is active here.
Only part of this genome's gene assignments is listed here.

Reactions:
- Hydrogen peroxide => Oxygen. 2 Hydrogen peroxide <=> Oxygen + 2 H2O (R00009, EC 1.11.1.6). Catalysed by catalase: WHN02_27110.
- Glycine => Ammonia. Glycine + Tetrahydrofolate + NAD+ <=> 5,10-Methylenetetrahydrofolate + Ammonia + CO2 + NADH + H+ (R01221, EC 1.4.1.27). Catalysed by glycine cleavage system P protein (glycine dehydrogenase): gcvP (WHN02_18560); dihydrolipoyl dehydrogenase: lpdA (WHN02_24875); glycine cleavage system T protein (aminomethyltransferase): gcvT (WHN02_24860); glycine cleavage system H protein: gcvH (WHN02_18525).
- (S)-Malate <=> Glyoxylate. (S)-Malate + CoA <=> Acetyl-CoA + H2O + Glyoxylate (R00472, EC 2.3.3.9). Catalysed by malate synthase: aceB (WHN02_21505).
- Formate <=> CO2. Formate + NAD+ <=> H+ + CO2 + NADH (R00519, EC 1.17.1.9). Catalysed by formate dehydrogenase major subunit: fdh (WHN02_18425).
- L-Glutamate => L-Glutamine. ATP + L-Glutamate + Ammonia <=> ADP + Orthophosphate + L-Glutamine (R00253, EC 6.3.1.2). Catalysed by glutamine synthetase: glnA (WHN02_24980).
- Acetate => Acetyl-CoA. ATP + Acetate + CoA <=> AMP + Diphosphate + Acetyl-CoA (R00235, EC 6.2.1.1). Catalysed by acetyl-CoA synthetase: acs (WHN02_06755).

This pathway is Glyoxylate and dicarboxylate metabolism - Micromonospora sp. SH-82.
KEGG pathway micn00630
Class: Metabolism > Carbohydrate metabolism

Modules complete in this genome:
- Glycine cleavage system (M00621)
